AGORA2 Streptococcus agalactiae MRI Z1 206: genome-scale metabolic model of Streptococcus agalactiae MRI Z1 206 (version 2.01)
AGORA2 reconstructs the metabolism of human-associated microbes: drafts from KBase/ModelSEED refined with the DEMETER pipeline (Heinken et al. 2023, PMID 36658342).

The model has 2176 reactions, 1960 metabolites and 894 genes. Metabolites by compartment: cytosol 1502, extracellular space 458.

Subsystems (reactions, genes):
- Exchange/demand reaction: 472, 121
- Transport, extracellular: 464, 133
- Drug metabolism: 171, 2
- Glycerophospholipid metabolism: 130, 40
- Fatty acid synthesis: 120, 9
- Nucleotide interconversion: 70, 49
- Cell wall biosynthesis: 61, 35
- Glycolysis/gluconeogenesis: 34, 48
- Folate metabolism: 28, 27
- Xenobiotics metabolism: 26, 21
- Methionine and cysteine metabolism: 23, 28
- Pyruvate metabolism: 23, 38
- Pyrimidine synthesis: 22, 20
- Starch and sucrose metabolism: 19, 12
- Arginine and proline metabolism: 18, 27
- Ubiquinone and other terpenoid-quinone biosynthesis: 18, 3
- Aminosugar metabolism: 18, 31
- Peptide metabolism: 18, 2
- Fructose and mannose metabolism: 17, 28
- Pentose phosphate pathway: 17, 34
- Glycine, serine, alanine, and threonine metabolism: 16, 17
- Flavonoid, isoflavonoid, and polyphenol metabolism: 16, 12
- Pentose and glucuronate interconversions: 15, 20
- Purine catabolism: 14, 16
- NAD metabolism: 14, 16
- Vitamin B2 metabolism: 13, 15
- Histidine metabolism: 13, 5
- Reactions with no subsystem: 13, 18
- Pyrimidine catabolism: 12, 12
- Valine, leucine, and isoleucine metabolism: 12, 6
- Fatty acid oxidation: 11, 11
- Purine synthesis: 11, 11
- Phenylalanine metabolism: 11, 15
- CoA synthesis: 10, 11
- Propanoate metabolism: 10, 18
- Vitamin B12 metabolism: 10, 0
- Thiamine metabolism: 10, 18
- Terpenoid backbone biosynthesis: 9, 7
- Alanine and aspartate metabolism: 8, 8
- Galactose metabolism: 8, 12
- Miscellaneous: 8, 11
- Vitamin B6 metabolism: 7, 6
- Beta-alanine metabolism: 7, 11
- Heme synthesis: 7, 1
- Squalene and cholesterol synthesis: 7, 14
- Tryptophan metabolism: 6, 6
- Glyoxylate and dicarboxylate metabolism: 6, 7
- Inositol phosphate metabolism: 6, 5
- Plant polysaccharide degradation: 5, 4
- Lysine metabolism: 5, 4
- Butanoate metabolism: 5, 10
- Sulfur metabolism: 5, 11
- Glutamate metabolism: 5, 5
- Glutathione metabolism: 5, 6
- Urea cycle: 5, 6
- Nucleotide salvage pathway: 4, 8
- Nucleotide sugar metabolism: 4, 9
- Tetrahydrobiopterin metabolism: 4, 4
- Cholesterol metabolism: 4, 3
- O-glycan degradation: 4, 1
- Vitamin A metabolism: 4, 6
- Tyrosine metabolism: 3, 9
- Bile acid metabolism: 3, 5
- Geraniol degradation: 3, 5
- Fatty acid biosynthesis: 3, 1
- Benzoate degradation: 2, 3
- Zeatin biosynthesis: 2, 2
- Toluene degradation: 2, 2
- N-glycan degradation: 2, 1
- Ascorbate and aldarate metabolism: 2, 4
- Biotin metabolism: 2, 5
- Atrazine degradation: 2, 4
- C5-branched dibasic acid metabolism: 2, 4
- tRNA Charging: 2, 1
- Bile acid synthesis: 2, 4
- Lipopolysaccharide biosynthesis: 2, 3
- Histone phosphorylation: 2, 4
- Limonene and pinene degradation: 2, 2
- Unassigned: 2, 6
- Selenoamino acid metabolism: 2, 4
- ROS detoxification: 2, 2
- Taurine and hypotaurine metabolism: 2, 5
- Others: 2, 5
- Carbon fixation pathways in prokaryotes: 1, 1
- Steroid metabolism: 1, 1
- Sphingolipid metabolism: 1, 2
- Biosynthesis of siderophore group nonribosomal peptides: 1, 3
- Primary amine metabolism: 1, 4
- Citric acid cycle: 1, 2
- Cyanoamino acid metabolism: 1, 3
- Oxidative phosphorylation: 1, 2
- Lipoate metabolism: 1, 2
- CoA catabolism: 1, 1